Pathway: Streptomycin biosynthesis - Bartonella sp. Raccoon60
KEGG pathway barr00521
Organism: Bartonella sp. Raccoon60 (Prokaryotes > Bacteria > Alphaproteobacteria > Bartonella)
Derived from the reference map by orthology, which does not show that the pathway is active here.
Class: Metabolism > Biosynthesis of other secondary metabolites

Streptomycin is an aminocyclitol-aminoglycoside antibiotic produced by Streptomyces griseus. Streptomycin consists of aminocyclitol (streptidine), 6-deoxyhexose (streptose), and N-methyl-L-glucosamine moieties, which are formed by independent biosynthetic pathways. All of the moieties are derived from D-glucose. The streptidine moiety is synthesized via myo-inositol, which is then oxidized at C-1 and transaminated to give scyllo-inosamine. After phosphorylation, the compound is transamidinated by arginine. The same procedure is repeated at the C-3 position. The streptose moiety is made from D-glucose via a dTDP-glucose pathway. The exact biosynthetic route for the N-methyl-L-glucosamine moiety is unknown, though the biosynthetic gene cluster have been proposed.

## Reactions
* D-Glucose 1-phosphate <=> D-Glucose 6-phosphate (R08639, EC 5.4.2.2). Catalysed by phosphoglucomutase: Bra60_010980, Bra60_011270.
* 1D-myo-Inositol 3-phosphate => myo-Inositol. 1D-myo-Inositol 3-phosphate + H2O <=> myo-Inositol + Orthophosphate (R01187, EC 3.1.3.25). Catalysed by myo-inositol-1(or 4)-monophosphatase: Bra60_000770, Bra60_012040.
